Biotin metabolism - Micromonospora sp. FIMYZ51
KEGG pathway micf00780
Organism: Micromonospora sp. FIMYZ51 (Prokaryotes > Bacteria > Actinomycetota > Micromonospora)
The steps and any description are KEGG's general ones. This genome's genes are matched to them by orthology.
Only part of this genome's gene assignments is listed here.
Class: Metabolism > Metabolism of cofactors and vitamins

[Pimeloyl-ACP biosynthesis, BioC-BioH pathway, malonyl-ACP => pimeloyl-ACP (module M00572, partly present)]
1. Malonyl-[acyl-carrier protein] => Malonyl-[acp] methyl ester. Reaction R09543.
2. Malonyl-[acp] methyl ester => 3-Ketoglutaryl-[acp] methyl ester. Malonyl-[acp] methyl ester + Malonyl-[acyl-carrier protein] <=> 3-Ketoglutaryl-[acp] methyl ester + CO2 + Acyl-carrier protein (R10115, EC 2.3.1.179). Catalysed by 3-oxoacyl-[acyl-carrier-protein] synthase II: QQG74_03020, QQG74_14780, QQG74_14795, fabF (QQG74_24540).
3. 3-Ketoglutaryl-[acp] methyl ester => 3-Hydroxyglutaryl-[acp] methyl ester. 3-Ketoglutaryl-[acp] methyl ester + NADPH + H+ <=> 3-Hydroxyglutaryl-[acp] methyl ester + NADP+ (R10116, EC 1.1.1.100). Catalysed by 3-oxoacyl-[acyl-carrier protein] reductase: QQG74_00855, QQG74_03725, QQG74_03900, QQG74_06550, QQG74_13925, fabG (QQG74_14760), QQG74_15345, fabG (QQG74_20280), QQG74_22525, fabG (QQG74_26505).
4. 3-Hydroxyglutaryl-[acp] methyl ester => Enoylglutaryl-[acp] methyl ester. 3-Hydroxyglutaryl-[acp] methyl ester <=> Enoylglutaryl-[acp] methyl ester + H2O (R10117, EC 4.2.1.59). Catalysed by 3-hydroxyacyl-[acyl-carrier-protein] dehydratase: QQG74_14765, QQG74_14770, QQG74_20285, QQG74_20290.
5. Enoylglutaryl-[acp] methyl ester => Glutaryl-[acp] methyl ester. Reaction R10118.
6. Glutaryl-[acp] methyl ester => 3-Ketopimeloyl-[acp] methyl ester. Glutaryl-[acp] methyl ester + Malonyl-[acyl-carrier protein] <=> 3-Ketopimeloyl-[acp] methyl ester + CO2 + Acyl-carrier protein (R10119, EC 2.3.1.179). Catalysed by 3-oxoacyl-[acyl-carrier-protein] synthase II: QQG74_03020, QQG74_14780, QQG74_14795, fabF.
7. 3-Ketopimeloyl-[acp] methyl ester => 3-Hydroxypimeloyl-[acp] methyl ester. 3-Ketopimeloyl-[acp] methyl ester + NADPH + H+ <=> 3-Hydroxypimeloyl-[acp] methyl ester + NADP+ (R10120, EC 1.1.1.100). Catalysed by 3-oxoacyl-[acyl-carrier protein] reductase: QQG74_00855, QQG74_03725, QQG74_03900, QQG74_06550, QQG74_13925, fabG, QQG74_15345, QQG74_22525.
8. 3-Hydroxypimeloyl-[acp] methyl ester => Enoylpimeloyl-[acp] methyl ester. 3-Hydroxypimeloyl-[acp] methyl ester <=> Enoylpimeloyl-[acp] methyl ester + H2O (R10121, EC 4.2.1.59). Catalysed by 3-hydroxyacyl-[acyl-carrier-protein] dehydratase: QQG74_14765, QQG74_14770, QQG74_20285, QQG74_20290.
9. Enoylpimeloyl-[acp] methyl ester => Pimeloyl-[acyl-carrier protein] methyl ester. Reaction R10122.
10. Pimeloyl-[acyl-carrier protein] methyl ester => Pimeloyl-[acyl-carrier protein]. Reaction R09725.

[Further reactions]
- 7,8-Diaminononanoate => Dethiobiotin. ATP + 7,8-Diaminononanoate + CO2 <=> ADP + Orthophosphate + Dethiobiotin (R03182, EC 6.3.3.3). Catalysed by dethiobiotin synthetase: bioD (QQG74_08770).
- Dethiobiotin => Biotin. Dethiobiotin + Sulfur donor + 2 S-Adenosyl-L-methionine + 2 e- + 2 H+ <=> Biotin + 2 L-Methionine + 2 5'-Deoxyadenosine (R01078, EC 2.8.1.6). Catalysed by biotin synthase: bioB (QQG74_08760).
- 8-Amino-7-(carboxyamino)nonanoate => Dethiobiotin. 8-Amino-7-(carboxyamino)nonanoate + ATP <=> Dethiobiotin + ADP + Orthophosphate (R12934, EC 6.3.3.3). Catalysed by dethiobiotin synthetase: bioD.

[Modules complete in this genome]
- Biotin biosynthesis, pimeloyl-ACP/CoA => biotin (M00123)
